1287066.3 (emmamglass/PATHGENN): Peptidoglycan biosynthesis
Organism: Enterococcus faecalis DENG1
9 reactions and 10 genes.
The model file names no subsystems; reactions are grouped by the subsystem or pathway that their identifiers have in BiGG, VMH, KEGG or MetaCyc, so a group may be only a fragment of its pathway.
The model names genes by KEGG entries, such as bsj:UP17_19070. These are probably homologs, not this organism's own genes.

1. Undecaprenyl-diphosphate phosphohydrolase (rxn03901_c), EC 3.6.1.27
   Bactoprenyl diphosphate + H2O => Phosphate + 2 H+ + Undecaprenylphosphate  (cytosol)
   Genes: bsj:UP17_19070 or efa:EF0796 or efl:EF62_2658

2. Udpmurac(Oyl-L-Ala-D-Gamma-Glu-L-Lys-D-Ala-D-Ala):Undecaprenyl-Phosphate Phospho-N-Acetylmuramoyl-Pentapeptide-Transferase (rxn03903_c), EC 2.7.8.13
   Undecaprenylphosphate + UDPMurAc(oyl-L-Ala-D-gamma-Glu-L-Lys-D-Ala-D-Ala) <=> MurAc(oyl-L-Ala-D-gamma-Glu-L-Lys-D-Ala-D-Ala)-diphospho- undecaprenol + UMP  (cytosol)
   Genes: efa:EF0992

3. Udp-N-Acetylmuramoyl-L-Alanyl-Gamma-D-Glutamyl-Meso-2,6-Diaminopimeloyl-D-Alanyl-D-Alanine:Undecaprenyl-Phosphate Phospho-N-Acetylmuramoyl-Pentapeptide-Transferase (rxn03904_c), EC 2.7.8.13
   UDP-N-acetylmuramoyl-L-alanyl-D-glutamyl-6-carboxy-L-lysyl-D-alanyl- D-alanine + Undecaprenylphosphate <=> Undecaprenyl-diphospho-N-acetylmuramoyl-L-alanyl-D-glutamyl-meso-2-6-diaminopimeloyl-D-alanyl-D-alanine + UMP  (cytosol)
   Genes: efa:EF0992

4. Udp-N-Acetyl-D-Glucosamine:Undecaprenyl-Diphospho-N-Acetylmuramoyl-L-Alanyl-Gamma-D-Glutamyl-Meso-2,6-Diaminopimeloyl-D-Alanyl-D-Alanine 4-Beta-N-Acetylglucosaminlytransferase (rxn03408_c), EC 2.4.1.227
   Undecaprenyl-diphospho-N-acetylmuramoyl-L-alanyl-D-glutamyl-meso-2-6-diaminopimeloyl-D-alanyl-D-alanine + UDP-N-acetylglucosamine <=> Undecaprenyl-diphospho-N-acetylmuramoyl--N-acetylglucosamine-L-ala-D-glu-meso-2-6-diaminopimeloyl-D-ala-D-ala + UDP  (cytosol)
   Genes: efl:EF62_1428

5. Udp-N-Acetyl-D-Glucosamine:N-Acetyl-Alpha-D-Muramyl(Oyl-L-Ala-Gamma-D-Glu-L-Lys-D-Ala-D-Ala)-Diphosphoundecaprenol 4-Beta-N-Acetylglucosaminlytransferase (rxn03933_c), EC 2.4.1.227
   UDP-N-acetylglucosamine + MurAc(oyl-L-Ala-D-gamma-Glu-L-Lys-D-Ala-D-Ala)-diphospho- undecaprenol <=> Undecaprenyl-diphospho-N-acetylmuramoyl-(N-acetylglucosamine)-L-alanyl-gamma-D-glutamyl-L-lysyl-D-alanyl-D-alanine + UDP  (cytosol)
   Genes: efl:EF62_1428

6. Udp-N-Acetylmuramoyl-L-Alanyl-D-Glutamate:L-Lysine Gamma-Ligase (Adp-Forming) (rxn02009_c), EC 6.3.2.7
   UDP-N-acetylmuramoyl-L-alanyl-D-glutamate + ATP + L-Lysine => UDP-N-acetylmuramoyl-L-alanyl-D-glutamyl-L-lysine + ADP + Phosphate + H+  (cytosol)
   Genes: efn:DENG_00697

7. Udp-N-Acetylmuramoyl-L-Alanyl-D-Glutamyl-L-Lysine:Alanyl-D-Alanine Ligase (Adp-Forming) (rxn03140_c), EC 6.3.2.10
   UDP-N-acetylmuramoyl-L-alanyl-D-glutamyl-L-lysine + ATP + Ala-Ala <=> UDP-N-acetylmuramoyl-L-alanyl-D-glutamyl-L-lysyl-D-alanyl-D-alanine + ADP + Phosphate + H+  (cytosol)
   Genes: hmo:HM1_1592 or halk:CUU95_12670 or efa:EF0845 or net:Neut_0908

8. UDP-N-acetylmuramoyl-L-alanyl-D-glutamate:L-lysine ligase (rxn02010_c), EC 6.3.2.7
   ATP + L-Lysine + UDP-N-acetylmuramoyl-L-alanyl-D-glutamate => UDP-N-acetylmuramoyl-L-alanyl-gamma-D-glutamyl-L-lysine + ADP + Phosphate + H+  (cytosol)

9. UDP-N-acetylmuramoyl-L-alanyl-D-glutamyl-L-lysine:alanyl-D-alanine (rxn03141_c), EC 6.3.2.10
   UDP-N-acetylmuramoyl-L-alanyl-gamma-D-glutamyl-L-lysine + ATP + Ala-Ala => UDPMurAc(oyl-L-Ala-D-gamma-Glu-L-Lys-D-Ala-D-Ala) + ADP + Phosphate + H+  (cytosol)

Genes: efa:EF0992, hmo:HM1_1592, halk:CUU95_12670, efa:EF0845, net:Neut_0908, bsj:UP17_19070, efa:EF0796, efl:EF62_2658, efl:EF62_1428, efn:DENG_00697